One subsystem of Published model iAbaylyiV4, a genome-scale metabolic model of Acinetobacter baylyi ADP1: 2 reactions and 4 genes.
The model file names no subsystems; reactions are grouped by the subsystem or pathway that their identifiers have in BiGG, VMH, KEGG or MetaCyc, so a group may be only a fragment of its pathway.

- acetyl-coa + l-serine <=> o-acetyl-l-serine + CoA in the cytosol. serine o-acetyltransferase, encoded by cysE [ACIAD2091] or epsC [ACIAD1584] or epsC [ACIAD1763].
- o-acetyl-l-serine + h2s <=> acetate + l-cysteine in the cytosol. cysteine synthase, encoded by cysK [ACIAD1662] or cysM [ACIAD3071].

Genes: cysK, cysM, cysE, epsC

Subsystem: L-cysteine biosynthesis I